Arginine and proline metabolism in Legionella hackeliae
Subsystem of KBase model GCF_000953655.1, a genome-scale metabolic model of Legionella hackeliae. It holds 20 reactions and 15 genes.
The model file names no subsystems; reactions are grouped by the subsystem or pathway that their identifiers have in BiGG, VMH, KEGG or MetaCyc, so a group may be only a fragment of its pathway.

1. L-glutamate 5-semialdehyde dehydratase (spontaneous)
   L-Glutamate5-semialdehyde -> H2O + H+ + 1-Pyrroline-5-carboxylate  (cytosol)
   KEGG R03314

2. Proline dehydrogenase, EC 1.5.99.8
   FAD + L-Proline <-> FADH2 + 1-Pyrroline-5-carboxylate  (cytosol)
   Genes: LHA_RS06770

3. L-Proline:NADP+ 5-oxidoreductase, EC 1.5.1.2
   NADP + L-Proline <-> NADPH + 2 H+ + 1-Pyrroline-5-carboxylate  (cytosol)
   Genes: LHA_RS03205
   KEGG R01251

4. L-Proline:NAD+ 5-oxidoreductase, EC 1.5.1.2
   NAD + L-Proline <-> NADH + 2 H+ + 1-Pyrroline-5-carboxylate  (cytosol)
   Genes: LHA_RS03205
   KEGG R01248

5. N2-Acetyl-L-ornithine:2-oxoglutarate aminotransferase, EC 2.6.1.11
   2-Oxoglutarate + N-Acetylornithine <-> L-Glutamate + 2-Acetamido-5-oxopentanoate  (cytosol)
   Genes: LHA_RS14595
   KEGG R02283

6. 4-Guanidinobutanamide amidohydrolase, EC 3.5.1.4
   H2O + 4-Guanidinobutanamide -> NH3 + 4-Guanidinobutanoate  (cytosol)
   Genes: LHA_RS16135 and LHA_RS03640
   KEGG R03180

7. L-arginine carboxy-lyase (agmatine-forming), EC 4.1.1.19
   L-Arginine + H+ -> CO2 + Agmatine  (cytosol)
   Genes: LHA_RS03635
   KEGG R00566

8. Agmatine iminohydrolase, EC 3.5.3.12
   H2O + Agmatine -> NH3 + N-Carbamoylputrescine  (cytosol)
   Genes: LHA_RS03630
   KEGG R01416

9. succinyl-CoA:L-arginine N2-succinyltransferase, EC 2.3.1.109
   L-Arginine + Succinyl-CoA -> CoA + H+ + N2-Succinyl-L-arginine  (cytosol)
   Genes: LHA_RS06725
   KEGG R00832

10. N2-succinyl-L-arginine iminohydrolase (decarboxylating), EC 2.6.1.69, 3.5.3.23
   2 H2O + 2 H+ + N2-Succinyl-L-arginine -> CO2 + 2 NH3 + N2-Succinyl-L-ornithine  (cytosol)
   Genes: LHA_RS06715
   KEGG R04189

11. N-succinyl-L-glutamate 5-semialdehyde:NAD+ oxidoreductase, EC 1.2.1.-, 1.2.1.71
   H2O + NAD + N-Succinyl-L-glutamate 5-semialdehyde -> NADH + 2 H+ + N-Succinyl-L-glutamate  (cytosol)
   Genes: LHA_RS06720
   KEGG R05049

12. N2-Acetyl-L-ornithine amidohydrolase, EC 3.5.1.14, 3.5.1.16
   H2O + N-Acetylornithine <-> Acetate + Ornithine  (cytosol)
   Genes: LHA_RS14370
   KEGG R00669

13. L-ornithine ammonia-lyase (cyclizing; L-proline-forming), EC 4.3.1.12
   Ornithine <-> NH3 + L-Proline  (cytosol)
   Genes: LHA_RS09875
   KEGG R00671

14. Carbamoyl-phosphate:L-ornithine carbamoyltransferase, EC 2.1.3.3
   Ornithine + Carbamoylphosphate -> Phosphate + H+ + Citrulline  (cytosol)
   KEGG R01398

15. L-ornithine carboxy-lyase (putrescine-forming), EC 4.1.1.17
   Ornithine + H+ -> CO2 + Putrescine  (cytosol)
   KEGG R00670

16. trans-4-Hydroxy-L-proline:(acceptor) oxidoreductase, EC 1.5.-.-
   FAD + trans-4-Hydroxy-L-proline <-> FADH2 + 3-Hydroxy-L-1-pyrroline-5-carboxylate  (cytosol)
   Genes: LHA_RS06770
   KEGG R03295

17. 4-Aminobutyraldehyde:NAD+ oxidoreductase, EC 1.2.1.3
   H2O + NADP + 4-Aminobutanal <-> NADPH + 2 H+ + GABA  (cytosol)
   Genes: LHA_RS04540 and LHA_RS08310 and LHA_RS01145
   KEGG R01986

18. 4-aminobutanal:NAD+ 1-oxidoreductase, EC 1.2.1.-, 1.2.1.19, 1.2.1.3
   H2O + NAD + 4-Aminobutanal -> NADH + 2 H+ + GABA  (cytosol)
   Genes: LHA_RS08310 and LHA_RS04540 and LHA_RS01145
   KEGG R02549

19. L-Glutamate 5-semialdehyde:NAD+ oxidoreductase, EC 1.2.1.88, 1.5.1.12
   H2O + NAD + L-Glutamate5-semialdehyde -> NADH + L-Glutamate + 2 H+  (cytosol)
   Genes: LHA_RS06770
   KEGG R00245

20. Spermidine:(acceptor) oxidoreductase, EC 1.5.3.14, 1.5.99.6
   H2O2 + 4-Aminobutanal + 1,3-Propanediamine -> H2O + O2 + Spermidine  (cytosol)
   KEGG R01914

Genes: LHA_RS09875, LHA_RS06770, LHA_RS14595, LHA_RS16135, LHA_RS03640, LHA_RS03635, LHA_RS06725, LHA_RS03205, LHA_RS06720, LHA_RS14370, LHA_RS04540, LHA_RS08310, LHA_RS01145, LHA_RS06715, LHA_RS03630